Pathway: Folate biosynthesis - Brucella suis VBI22
KEGG pathway bsv00790
Organism: Brucella suis VBI22 (Prokaryotes > Bacteria > Alphaproteobacteria > Brucella)
Derived from the reference map by orthology, which does not show that the pathway is active here.
Class: Metabolism > Metabolism of cofactors and vitamins

Tetrahydrofolate biosynthesis, GTP => THF (module M00126, complete in this genome)
Step 1: GTP => Formamidopyrimidine nucleoside triphosphate. GTP + H2O <=> Formamidopyrimidine nucleoside triphosphate (R00428, EC 3.5.4.16). Catalysed by GTP cyclohydrolase IA: folE (BSVBI22_A1071).
Step 2: Formamidopyrimidine nucleoside triphosphate => 2,5-Diaminopyrimidine nucleoside triphosphate. Formamidopyrimidine nucleoside triphosphate + H2O <=> 2,5-Diaminopyrimidine nucleoside triphosphate + Formate (R05046, EC 3.5.4.16). Catalysed by GTP cyclohydrolase IA: folE.
Step 3: 2,5-Diaminopyrimidine nucleoside triphosphate <=> 2,5-Diamino-6-(5'-triphosphoryl-3',4'-trihydroxy-2'-oxopentyl)-amino-4-oxopyrimidine (R05048, EC 3.5.4.16). Catalysed by GTP cyclohydrolase IA: folE.
Step 4: 2,5-Diamino-6-(5'-triphosphoryl-3',4'-trihydroxy-2'-oxopentyl)-amino-4-oxopyrimidine => 7,8-Dihydroneopterin 3'-triphosphate. 7,8-Dihydroneopterin 3'-triphosphate + H2O <=> 2,5-Diamino-6-(5'-triphosphoryl-3',4'-trihydroxy-2'-oxopentyl)-amino-4-oxopyrimidine (R04639, EC 3.5.4.16). Catalysed by GTP cyclohydrolase IA: folE.
Step 5: 7,8-Dihydroneopterin 3'-triphosphate => Dihydroneopterin phosphate. Reaction R04638. No gene is listed for this step.
Step 6: Dihydroneopterin phosphate => 7,8-Dihydroneopterin. Reaction R04621. No gene is listed for this step.
Alternative to steps 5-6: 7,8-Dihydroneopterin 3'-triphosphate => 7,8-Dihydroneopterin. 7,8-Dihydroneopterin 3'-triphosphate + 3 H2O <=> 7,8-Dihydroneopterin + 3 Orthophosphate (R04620, EC 3.1.3.1). Catalysed by alkaline phosphatase: phoA (BSVBI22_A1196).
Step 7: 7,8-Dihydroneopterin => 6-(Hydroxymethyl)-7,8-dihydropterin. 7,8-Dihydroneopterin <=> Glycolaldehyde + 6-(Hydroxymethyl)-7,8-dihydropterin (R03504, EC 4.1.2.25). Catalysed by 7,8-dihydroneopterin aldolase/epimerase/oxygenase: folB (BSVBI22_A1026).
Step 8: 6-(Hydroxymethyl)-7,8-dihydropterin => 6-Hydroxymethyl-7,8-dihydropterin diphosphate. ATP + 6-(Hydroxymethyl)-7,8-dihydropterin <=> AMP + 6-Hydroxymethyl-7,8-dihydropterin diphosphate (R03503, EC 2.7.6.3). Catalysed by 2-amino-4-hydroxy-6-hydroxymethyldihydropteridine diphosphokinase: folK (BSVBI22_A1027).
Step 9: From the product of step 7: 6-(Hydroxymethyl)-7,8-dihydropterin => Dihydropteroate. 6-(Hydroxymethyl)-7,8-dihydropterin + 4-Aminobenzoate <=> Dihydropteroate + H2O (R03066, EC 2.5.1.15). Catalysed by dihydropteroate synthase: folP (BSVBI22_A1025).
Step 10: From the product of step 8: 6-Hydroxymethyl-7,8-dihydropterin diphosphate => Dihydropteroate. 6-Hydroxymethyl-7,8-dihydropterin diphosphate + 4-Aminobenzoate <=> Diphosphate + Dihydropteroate (R03067, EC 2.5.1.15). Catalysed by dihydropteroate synthase: folP.
Step 11: Dihydropteroate => Dihydrofolate. ATP + Dihydropteroate + L-Glutamate <=> ADP + Orthophosphate + Dihydrofolate (R02237, EC 6.3.2.12, 6.3.2.17). Catalysed by dihydrofolate synthase / folylpolyglutamate synthase: folC (BSVBI22_A2102).
Step 12: Dihydrofolate <=> Tetrahydrofolate. Tetrahydrofolate + NAD+ <=> Dihydrofolate + NADH + H+ (R00936, EC 1.5.1.3). Catalysed by dihydrofolate reductase: folA (BSVBI22_A1392). Alternatively: Tetrahydrofolate + NADP+ <=> Dihydrofolate + NADPH + H+ (R00939, EC 1.5.1.3). Catalysed by dihydrofolate reductase: folA.

PreQ1 biosynthesis, GTP => 7-Aminomethyl-7-deazaguanine (module M00988, complete in this genome)
Step 1: GTP => Formamidopyrimidine nucleoside triphosphate. Reaction R00428 (folE), as in step 1 of module M00126.
Step 2: Formamidopyrimidine nucleoside triphosphate => 2,5-Diaminopyrimidine nucleoside triphosphate. Reaction R05046 (folE), as in step 2 of module M00126.
Step 3: 2,5-Diaminopyrimidine nucleoside triphosphate => 2,5-Diamino-6-(5'-triphosphoryl-3',4'-trihydroxy-2'-oxopentyl)-amino-4-oxopyrimidine. Reaction R05048 (folE), as in step 3 of module M00126.
Step 4: 2,5-Diamino-6-(5'-triphosphoryl-3',4'-trihydroxy-2'-oxopentyl)-amino-4-oxopyrimidine => 7,8-Dihydroneopterin 3'-triphosphate. Reaction R04639 (folE), as in step 4 of module M00126.
Step 5: 7,8-Dihydroneopterin 3'-triphosphate => 6-Carboxy-5,6,7,8-tetrahydropterin. 7,8-Dihydroneopterin 3'-triphosphate + H2O <=> 6-Carboxy-5,6,7,8-tetrahydropterin + Acetaldehyde + Triphosphate (R09959, EC 4.1.2.50). Catalysed by 6-pyruvoyltetrahydropterin/6-carboxytetrahydropterin synthase: BSVBI22_A1969.
Step 6: 6-Carboxy-5,6,7,8-tetrahydropterin => 7-Carboxy-7-carbaguanine. 6-Carboxy-5,6,7,8-tetrahydropterin <=> 7-Carboxy-7-carbaguanine + Ammonia (R10002, EC 4.3.99.3). Catalysed by 7-carboxy-7-deazaguanine synthase: BSVBI22_A1970.
Step 7: 7-Carboxy-7-carbaguanine => 7-Cyano-7-carbaguanine. 2 ATP + Ammonia + 7-Carboxy-7-carbaguanine <=> 2 AMP + 2 Diphosphate + 7-Cyano-7-carbaguanine (R09978, EC 6.3.4.20). Catalysed by 7-cyano-7-deazaguanine synthase: BSVBI22_A1968.
Step 8: 7-Cyano-7-carbaguanine => 7-Aminomethyl-7-carbaguanine. 7-Aminomethyl-7-carbaguanine + 2 NADP+ <=> 7-Cyano-7-carbaguanine + 2 NADPH + 2 H+ (R07605, EC 1.7.1.13). Catalysed by 7-cyano-7-deazaguanine reductase: BSVBI22_A1179.

Further reactions
GTP => 2,5-Diamino-6-(5-phospho-D-ribosylamino)pyrimidin-4(3H)-one. GTP + 4 H2O <=> Formate + 2,5-Diamino-6-(5-phospho-D-ribosylamino)pyrimidin-4(3H)-one + 2 Orthophosphate (R00425, EC 3.5.4.25). Catalysed by 3,4-dihydroxy 2-butanone 4-phosphate synthase / GTP cyclohydrolase II: ribAB (BSVBI22_A0430).
7,8-Dihydroneopterin 3'-triphosphate => 6-Pyruvoyltetrahydropterin. 7,8-Dihydroneopterin 3'-triphosphate <=> 6-Pyruvoyltetrahydropterin + Triphosphate (R04286, EC 4.2.3.12). Catalysed by 6-pyruvoyltetrahydropterin/6-carboxytetrahydropterin synthase: BSVBI22_A1969.
GTP => (8S)-3',8-Cyclo-7,8-dihydroguanosine 5'-triphosphate. GTP + S-Adenosyl-L-methionine + Reduced acceptor <=> (8S)-3',8-Cyclo-7,8-dihydroguanosine 5'-triphosphate + 5'-Deoxyadenosine + L-Methionine + Acceptor (R09394, EC 4.1.99.22). Catalysed by GTP 3',8-cyclase: moaA (BSVBI22_A0954).
(8S)-3',8-Cyclo-7,8-dihydroguanosine 5'-triphosphate => Precursor Z. (8S)-3',8-Cyclo-7,8-dihydroguanosine 5'-triphosphate + H2O <=> Precursor Z + Diphosphate (R11372, EC 4.6.1.17). Catalysed by cyclic pyranopterin monophosphate synthase: moaC (BSVBI22_A1138).
7,8-Dihydroneopterin => 7,8-Dihydroxanthopterin. 7,8-Dihydroneopterin + Oxygen <=> 7,8-Dihydroxanthopterin + Formate + Glycolaldehyde (R11037, EC 1.13.11.81). Catalysed by 7,8-dihydroneopterin aldolase/epimerase/oxygenase: folB.
7,8-Dihydroneopterin <=> 7,8-Dihydromonapterin (R11073, EC 5.1.99.8). Catalysed by 7,8-dihydroneopterin aldolase/epimerase/oxygenase: folB.
Dihydrofolate <=> Folate. Dihydrofolate + NAD+ <=> Folate + NADH + H+ (R02235, EC 1.5.1.3). Catalysed by dihydrofolate reductase: folA.
Folate => Tetrahydrofolate. Tetrahydrofolate + 2 NAD+ <=> Folate + 2 NADH + 2 H+ (R00937, EC 1.5.1.3). Catalysed by dihydrofolate reductase: folA.
Tetrahydrofolate <=> THF-L-glutamate. ATP + Tetrahydrofolate + L-Glutamate <=> ADP + Orthophosphate + THF-L-glutamate (R00942, EC 6.3.2.17). Catalysed by dihydrofolate synthase / folylpolyglutamate synthase: folC.
Folate => Tetrahydrofolate. Tetrahydrofolate + 2 NADP+ <=> Folate + 2 NADPH + 2 H+ (R00940, EC 1.5.1.3). Catalysed by dihydrofolate reductase: folA.
Dihydrofolate <=> Folate. Dihydrofolate + NADP+ <=> Folate + NADPH + H+ (R02236, EC 1.5.1.3). Catalysed by dihydrofolate reductase: folA.
4a-Hydroxytetrahydrobiopterin => Dihydrobiopterin. 4a-Hydroxytetrahydrobiopterin <=> Dihydrobiopterin + H2O (R04734, EC 4.2.1.96). Catalysed by 4a-hydroxytetrahydrobiopterin dehydratase: phhB (BSVBI22_A0082).
7,8-Dihydrobiopterin => Tetrahydrobiopterin. Tetrahydrobiopterin + NADP+ <=> 7,8-Dihydrobiopterin + NADPH + H+ (R11765, EC 1.5.1.3). Catalysed by dihydrofolate reductase: folA.
Chorismate => 4-Amino-4-deoxychorismate. Chorismate + L-Glutamine <=> 4-Amino-4-deoxychorismate + L-Glutamate (R01716, EC 2.6.1.85). Catalysed by para-aminobenzoate synthetase component I: BSVBI22_B0080.
4-Amino-4-deoxychorismate => 4-Aminobenzoate. 4-Amino-4-deoxychorismate <=> 4-Aminobenzoate + Pyruvate (R05553, EC 4.1.3.38). Catalysed by 4-amino-4-deoxychorismate lyase: BSVBI22_B0079.
THF-polyglutamate <=> THF-polyglutamate. ATP + THF-polyglutamate(n) + L-Glutamate <=> ADP + Orthophosphate + THF-polyglutamate(n+1) (R04241, EC 6.3.2.17). Catalysed by dihydrofolate synthase / folylpolyglutamate synthase: folC.

Modules complete in this genome
Tetrahydrofolate biosynthesis, GTP => THF (M00126)
Molybdenum cofactor biosynthesis, GTP => molybdenum cofactor (M00880)
PreQ1 biosynthesis, GTP => 7-Aminomethyl-7-deazaguanine (M00988)
